One subsystem of Path2Models BMID000000142421, a genome-scale metabolic model of Enterobacter aerogenes EA1509E: 20 reactions and 17 genes.
The model assigns no subsystems; reactions are grouped by the KEGG pathway of their KEGG reaction, so a group may be only a fragment of its pathway. Arrows are two-way because the pipeline did not curate directions.

- sedoheptulose 7-phosphate(2-) ⇌ D-glycero-beta-D-manno-heptose 7-phosphate in the intracellular. D-glycero-beta-D-manno-heptose-7-phosphate aldose-ketose-isomerase (EC 5.3.1.28), encoded by ST548_p5455.
- H(+) + D-glycero-beta-D-manno-heptose 1,7-bisphosphate + ADP ⇌ D-glycero-beta-D-manno-heptose 7-phosphate + ATP in the intracellular. ATP:D-glycero-beta-D-manno-heptose 7-phosphate 1-phosphotransferase (EC 2.7.1.167), encoded by ST548_p3798.
- D-glycero-beta-D-manno-heptose 1,7-bisphosphate + H2O ⇌ D-glycero-beta-D-manno-heptose 1-phosphate + phosphate in the intracellular. D-glycero-beta-D-manno-heptose 1,7-bisphosphate 7-phosphohydrolase (EC 3.1.3.82), encoded by ST548_p5439.
- H(+) + D-glycero-beta-D-manno-heptose 1-phosphate + ATP ⇌ diphosphate(3-) + ADP-D-glycero-D-manno-heptose(2-) in the intracellular. ATP:D-glycero-beta-D-manno-heptose 1-phosphate adenylyltransferase (EC 2.7.7.70), encoded by ST548_p3798.
- ADP-D-glycero-D-manno-heptose(2-) ⇌ ADP-L-glycero-beta-D-manno-heptose in the intracellular. ADP-D-glycero-D-manno-heptose 6-epimerase (EC 5.1.3.20), encoded by ST548_p4318.
- H(+) + diphosphate(3-) + CMP-3-deoxy-D-manno-octulosonate ⇌ CTP(3-) + 3-deoxy-D-manno-octulosonate in the intracellular. CTP:3-deoxy-D-manno-octulosonate cytidylyltransferase (EC 2.7.7.38), encoded by ST548_p6135.
- phosphate + 3-deoxy-D-manno-octulosonate ⇌ 8-phosphonato-3-deoxy-D-manno-oct-2-ulosonate(3-) + H2O in the intracellular. 3-Deoxy-D-manno-octulosonate-8-phosphate 8-phosphohydrolase (EC 3.1.3.45), encoded by ST548_p3953.
- D-arabinose 5-phosphate + H2O + phosphoenolpyruvate ⇌ 8-phosphonato-3-deoxy-D-manno-oct-2-ulosonate(3-) + phosphate in the intracellular. phosphoenolpyruvate:D-arabinose-5-phosphate C-(1-carboxyvinyl)transferase (phosphate-hydrolysing, 2-carboxy-2-oxoethyl-forming) (EC 2.5.1.55, 4.1.2.16), encoded by ST548_p6497.
- holo-[acyl-carrier protein] + Kdo2-lipid A(6-) ⇌ (KDO)2-(lauroyl)-lipid IVA + myristoyl-[acyl-carrier protein] in the intracellular. R05075 (EC 2.3.1.-), encoded by ST548_p7622.
- (KDO)2-(lauroyl)-lipid IVA + holo-[acyl-carrier protein] ⇌ a dodecanoyl-[acp] + (KDO)2-lipid IVA in the intracellular. R05146 (EC 2.3.1.-), encoded by ST548_p5724 or ST548_p6388.
- H(+) + CMP + (KDO)2-lipid IVA ⇌ (KDO)-lipid IVA + CMP-3-deoxy-D-manno-octulosonate in the intracellular. CMP-3-deoxy-D-manno-oct-2-ulosonate:(KDO)-lipid IVA 3-deoxy-D-manno-oct-2-ulosonate transferase (EC 2.4.99.13), encoded by ST548_p4328.
- H(+) + (KDO)-lipid IVA + CMP ⇌ lipid IVA(4-) + CMP-3-deoxy-D-manno-octulosonate in the intracellular. CMP-3-deoxy-D-manno-oct-2-ulosonate:lipid IVA 3-deoxy-D-manno-oct-2-ulosonate transferase (EC 2.4.99.12), encoded by ST548_p4328.
- H(+) + lipid IVA(4-) + ADP ⇌ lipid A disaccharide + ATP in the intracellular. ATP:2,3,2',3'-tetrakis(3-hydroxytetradecanoyl)-D-glucosaminyl-beta-D-1,6-glucosaminyl-alpha-phosphate 4-O'-phosphotransferase (EC 2.7.1.130), encoded by ST548_p6132.
- H(+) + lipid A disaccharide + UDP ⇌ UDP-2,3-bis(3-hydroxytetradecanoyl)-D-glucosamine(2-) + lipid X(2-) in the intracellular. UDP-2,3-bis(3-hydroxytetradecanoyl)glucosamine:2,3-bis-(3-hydroxytetradecanoyl)-alpha-D-glucosaminyl-1-phosphate 2,3-bis(3-hydroxytetradecanoyl)-glucosaminyltransferase (EC 2.4.1.182), encoded by ST548_p5420.
- 2 H(+) + lipid X(2-) + UMP(2-) ⇌ UDP-2,3-bis(3-hydroxytetradecanoyl)-D-glucosamine(2-) + H2O in the intracellular. UDP-2,3-bis[(3R)-3-hydroxymyristoyl]-alpha-D-glucosamine 2,3-bis[(3R)-3-hydroxymyristoyl]-beta-D-glucosaminyl 1-phosphate phosphohydrolase (EC 3.6.1.54), encoded by ST548_p5708.
- UDP-2,3-bis(3-hydroxytetradecanoyl)-D-glucosamine(2-) + holo-[acyl-carrier protein] ⇌ (3R)-3-Hydroxytetradecanoyl-[acyl-carrier protein] + UDP-3-O-[(3R)-3-hydroxytetradecanoyl]-D-glucosamine(1-) in the intracellular. (3R)-3-hydroxymyristoyl-[acyl-carrier protein]:UDP-3-O-[(3R)-3-hydroxymyristoyl]-alpha-D-glucosamine N-acetyltransferase (EC 2.3.1.191), encoded by ST548_p5417.
- UDP-3-O-[(3R)-3-hydroxytetradecanoyl]-N-acetyl-alpha-D-glucosamine + holo-[acyl-carrier protein] ⇌ (3R)-3-Hydroxytetradecanoyl-[acyl-carrier protein] + UDP-N-acetyl-alpha-D-glucosamine(2-) in the intracellular. (R)-3-Hydroxytetradecanoly-[acyl-carrier-protein]:UDP-N-acetyl-glucosamine 3-O-(3-hydroxytetradecanoyl)transferase (EC 2.3.1.129), encoded by ST548_p5419.
- H2O + UDP-3-O-[(3R)-3-hydroxytetradecanoyl]-N-acetyl-alpha-D-glucosamine ⇌ UDP-3-O-[(3R)-3-hydroxytetradecanoyl]-D-glucosamine(1-) + acetate in the intracellular. UDP-3-O-[(3R)-3-hydroxymyristoyl]-N-acetylglucosamine amidohydrolase (EC 3.5.1.108), encoded by ST548_p5331.
- H2O + D-glycero-alpha-D-manno-heptose 1,7-bisphosphate ⇌ D-glycero-alpha-D-manno-heptose 1-phosphate + phosphate in the intracellular. D-glycero-alpha-D-manno-heptose 1,7-bisphosphate 7-phosphohydrolase (EC 3.1.3.83), encoded by ST548_p5439.
- sedoheptulose 7-phosphate(2-) ⇌ D-glycero-alpha-D-manno-heptose 7-phosphate in the intracellular. D-glycero-alpha-D-manno-heptose 7-phosphate aldose-ketose-isomerase (EC 5.3.1.28), encoded by ST548_p5455.

Genes: ST548_p6135, ST548_p3953, ST548_p6132, ST548_p5420, ST548_p5455, ST548_p5439, ST548_p3798, ST548_p5724, ST548_p6388, ST548_p7622, ST548_p4328, ST548_p4318, ST548_p5708, ST548_p6497, ST548_p5417, ST548_p5331, ST548_p5419

Subsystem: Lipopolysaccharide biosynthesis